UDP-2,3-diacetamido-2,3-dideoxy-alpha-D-mannuronate biosynthesis in Parabacteroides merdae ATCC 43184
Subsystem of Generated by homology with MetaCyc database (JunGeng/Microbiota-D3), a genome-scale metabolic model of Parabacteroides merdae ATCC 43184. It holds 3 reactions and 4 genes.

1. UDP-2-acetamido-2-deoxy-ribo-hexuluronate aminotransferase, EC 2.6.1.98
   2-oxoglutarate + UDP-2-acetamido-3-amino-2,3-dideoxy-alpha-D-glucuronate <-> UDP-2-acetamido-2-deoxy-alpha-D-ribo-hex-3-uluronate + L-glutamate  (system)
   Genes: DY317_RS08785 [WP_005639980.1]
   Evidence: PMID 19282284, 19348502, 20604544
   Rhea 33586; KEGG R10141

2. UDP-2-acetamido-3-amino-2,3-dideoxy-glucuronate N-acetyltransferase, EC 2.3.1.201
   acetyl-CoA + UDP-2-acetamido-3-amino-2,3-dideoxy-alpha-D-glucuronate -> CoA + UDP-2,3-diacetamido-2,3-dideoxy-alpha-D-glucuronate + H+  (system)
   Genes: DY317_RS12915 [WP_005634843.1]
   Rhea 33588

3. UDP-N-acetyl-alpha-D-glucosamine 6-dehydrogenase;UDP-N-acetylglucosamine 6-dehydrogenase, EC 1.1.1.136
   2 NAD+ + UDP-N-acetyl-alpha-D-glucosamine + H2O -> 2 NADH + 3 H+ + UDP-N-acetyl-alpha-D-glucosaminouronate  (system)
   Genes: DY317_RS08555 [WP_005635505.1] or DY317_RS08905 [WP_005639925.1]
   Rhea 13326; KEGG R00421

Genes: DY317_RS08785, DY317_RS12915, DY317_RS08555, DY317_RS08905